A KEGG organism pathway
Organism: Fervidobacterium pennivorans (Prokaryotes > Bacteria > Thermotogota > Fervidobacterium)
The steps and any description are KEGG's general ones. This genome's genes are matched to them by orthology.

## Reaction sequence 1
(1) L-Aspartate => Iminoaspartate. L-Aspartate + NAD+ <=> Iminoaspartate + NADH + H+ (R07410, EC 1.4.1.21). Catalysed by aspartate dehydrogenase: Ferpe_1742. Alternatively: L-Aspartate + NADP+ <=> Iminoaspartate + NADPH + H+ (R07407, EC 1.4.1.21). Catalysed by aspartate dehydrogenase: Ferpe_1742.
(2) Iminoaspartate => Quinolinate. Quinolinate + 2 H2O + Orthophosphate <=> Iminoaspartate + Glycerone phosphate (R04292, EC 2.5.1.72). Catalysed by quinolinate synthase: Ferpe_1741.
(3) Quinolinate => Nicotinate D-ribonucleotide. Nicotinate D-ribonucleotide + Diphosphate + CO2 <=> Quinolinate + 5-Phospho-alpha-D-ribose 1-diphosphate (R03348, EC 2.4.2.19). Catalysed by nicotinate-nucleotide pyrophosphorylase (carboxylating): Ferpe_1740.
(4) Nicotinate D-ribonucleotide => Deamino-NAD+. ATP + Nicotinate D-ribonucleotide <=> Diphosphate + Deamino-NAD+ (R03005, EC 2.7.7.18). Catalysed by nicotinate-nucleotide adenylyltransferase: Ferpe_0165.
(5) Deamino-NAD+ => NAD+. ATP + Deamino-NAD+ + Ammonia <=> AMP + Diphosphate + NAD+ (R00189, EC 6.3.1.5). Catalysed by NAD+ synthase: Ferpe_1513. Alternatively: ATP + Deamino-NAD+ + L-Glutamine + H2O <=> AMP + Diphosphate + NAD+ + L-Glutamate (R00257, EC 6.3.5.1). Catalysed by NAD+ synthase (glutamine-hydrolysing): Ferpe_0483, Ferpe_0691.

## Reaction sequence 2
(1) UMP <=> UDP. ATP + UMP <=> ADP + UDP (R00158, EC 2.7.4.22). Catalysed by uridylate kinase: Ferpe_1042.
(2) UDP <=> UTP. ATP + UDP <=> ADP + UTP (R00156, EC 2.7.4.6). Catalysed by nucleoside-diphosphate kinase: Ferpe_1142.
(3) UTP => CTP. ATP + UTP + Ammonia <=> ADP + Orthophosphate + CTP (R00571, EC 6.3.4.2). Catalysed by CTP synthase: Ferpe_0615. Alternatively: ATP + UTP + L-Glutamine + H2O <=> ADP + Orthophosphate + CTP + L-Glutamate (R00573, EC 6.3.4.2). Catalysed by CTP synthase: Ferpe_0615.
(4) CTP <=> CDP. ATP + CDP <=> ADP + CTP (R00570, EC 2.7.4.6). Catalysed by nucleoside-diphosphate kinase: Ferpe_1142.

## Reaction sequence 3
(1) Pantothenate => D-4'-Phosphopantothenate. ATP + Pantothenate <=> ADP + D-4'-Phosphopantothenate (R03018, EC 2.7.1.33). Catalysed by type III pantothenate kinase: Ferpe_1464.
(2) D-4'-Phosphopantothenate => (R)-4'-Phosphopantothenoyl-L-cysteine. CTP + D-4'-Phosphopantothenate + L-Cysteine <=> CMP + Diphosphate + (R)-4'-Phosphopantothenoyl-L-cysteine (R04231, EC 6.3.2.5). Catalysed by phosphopantothenoylcysteine decarboxylase / phosphopantothenate---cysteine ligase: Ferpe_1499.
(3) (R)-4'-Phosphopantothenoyl-L-cysteine => Pantetheine 4'-phosphate. (R)-4'-Phosphopantothenoyl-L-cysteine <=> Pantetheine 4'-phosphate + CO2 (R03269, EC 4.1.1.36). Catalysed by phosphopantothenoylcysteine decarboxylase / phosphopantothenate---cysteine ligase: Ferpe_1499.
(4) Pantetheine 4'-phosphate => Dephospho-CoA. ATP + Pantetheine 4'-phosphate <=> Diphosphate + Dephospho-CoA (R03035, EC 2.7.7.3). Catalysed by pantetheine-phosphate adenylyltransferase: Ferpe_0237.
(5) Dephospho-CoA => CoA. ATP + Dephospho-CoA <=> ADP + CoA (R00130, EC 2.7.1.24). Catalysed by dephospho-CoA kinase: Ferpe_1511.

## Reaction sequence 4
(1) IMP => N6-(1,2-Dicarboxyethyl)-AMP. GTP + IMP + L-Aspartate <=> GDP + Orthophosphate + N6-(1,2-Dicarboxyethyl)-AMP (R01135, EC 6.3.4.4). Catalysed by adenylosuccinate synthase: Ferpe_1656.
(2) N6-(1,2-Dicarboxyethyl)-AMP => AMP. N6-(1,2-Dicarboxyethyl)-AMP <=> Fumarate + AMP (R01083, EC 4.3.2.2). Catalysed by adenylosuccinate lyase: Ferpe_1988.
(3) AMP => ADP. ATP + AMP <=> 2 ADP (R00127, EC 2.7.4.3). Catalysed by adenylate kinase: Ferpe_1395.
(4) ADP => ATP. ATP + NDP <=> ADP + Nucleoside triphosphate (R00331, EC 2.7.4.6). Catalysed by nucleoside-diphosphate kinase: Ferpe_1142.

## Reaction sequence 5
(1) Tetrahydrofolate => 5,10-Methylenetetrahydrofolate. 5,10-Methylenetetrahydrofolate + Glycine + H2O <=> Tetrahydrofolate + L-Serine (R00945, EC 2.1.2.1). Catalysed by glycine hydroxymethyltransferase: Ferpe_0323.
(2) 5,10-Methylenetetrahydrofolate <=> 5,10-Methenyltetrahydrofolate. 5,10-Methylenetetrahydrofolate + NADP+ <=> 5,10-Methenyltetrahydrofolate + NADPH (R01220, EC 1.5.1.5). Catalysed by methylenetetrahydrofolate dehydrogenase (NADP+) / methenyltetrahydrofolate cyclohydrolase: Ferpe_1760.
(3) 5,10-Methenyltetrahydrofolate <=> 10-Formyltetrahydrofolate. 5,10-Methenyltetrahydrofolate + H2O <=> 10-Formyltetrahydrofolate + H+ (R01655, EC 3.5.4.9). Catalysed by methylenetetrahydrofolate dehydrogenase (NADP+) / methenyltetrahydrofolate cyclohydrolase: Ferpe_1760; methenyltetrahydrofolate cyclohydrolase: Ferpe_1443.
(4) 10-Formyltetrahydrofolate => Tetrahydrofolate. Tetrahydrofolate + Formate + ATP <=> ADP + Orthophosphate + 10-Formyltetrahydrofolate (R00943, EC 6.3.4.3). Catalysed by formate--tetrahydrofolate ligase: Ferpe_1358.

## Reaction sequence 6 (genes listed for only part of it)
(1) Cob(II)yrinate a,c diamide => Adenosyl cobyrinate a,c diamide. 2 ATP + 2 Cob(II)yrinate a,c diamide + [Reduced NADPH---hemoprotein reductase] <=> 2 Triphosphate + 2 Adenosyl cobyrinate a,c diamide + [Oxidized NADPH---hemoprotein reductase] (R12184, EC 2.5.1.17). Catalysed by cob(I)alamin adenosyltransferase: Ferpe_0369; cob(I)alamin adenosyltransferase: Ferpe_1707.
(2) Adenosyl cobyrinate a,c diamide => Adenosyl cobyrinate hexaamide. Adenosyl cobyrinate a,c diamide + 4 L-Glutamine + 4 ATP + 4 H2O <=> Adenosyl cobyrinate hexaamide + 4 L-Glutamate + 4 Orthophosphate + 4 ADP (R05225, EC 6.3.5.10). Catalysed by adenosylcobyric acid synthase: Ferpe_1704.
(3) Adenosyl cobyrinate hexaamide => Adenosyl cobinamide. ATP + Adenosyl cobyrinate hexaamide + (R)-1-Aminopropan-2-ol <=> ADP + Orthophosphate + Adenosyl cobinamide (R07302, EC 6.3.1.10). Catalysed by adenosylcobinamide-phosphate synthase: Ferpe_1705.
(4) Adenosyl cobinamide => Adenosyl cobinamide phosphate. Adenosyl cobinamide + ATP <=> Adenosyl cobinamide phosphate + ADP (R05221, EC 2.7.1.156). Catalysed by adenosylcobinamide kinase / adenosylcobinamide-phosphate guanylyltransferase: Ferpe_1701. Alternatively: Adenosyl cobinamide + GTP <=> Adenosyl cobinamide phosphate + GDP (R06558, EC 2.7.1.156). Catalysed by adenosylcobinamide kinase / adenosylcobinamide-phosphate guanylyltransferase: Ferpe_1701.
Alternative to steps 3-4: Adenosyl cobyrinate hexaamide => Adenosyl cobinamide phosphate. Adenosyl cobyrinate hexaamide + D-1-Aminopropan-2-ol O-phosphate + ATP <=> Adenosyl cobinamide phosphate + ADP + Orthophosphate (R06529, EC 6.3.1.10). Catalysed by adenosylcobinamide-phosphate synthase: Ferpe_1705.
(5) Adenosyl cobinamide phosphate => Adenosine-GDP-cobinamide. Adenosyl cobinamide phosphate + GTP <=> Adenosine-GDP-cobinamide + Diphosphate (R05222, EC 2.7.7.62). Catalysed by adenosylcobinamide kinase / adenosylcobinamide-phosphate guanylyltransferase: Ferpe_1701.
(6) New starting compound: Dimethylbenzimidazole => N1-(5-Phospho-alpha-D-ribosyl)-5,6-dimethylbenzimidazole. Nicotinate D-ribonucleotide + Dimethylbenzimidazole <=> Nicotinate + N1-(5-Phospho-alpha-D-ribosyl)-5,6-dimethylbenzimidazole + H+ (R04148, EC 2.4.2.21). Catalysed by nicotinate-nucleotide--dimethylbenzimidazole phosphoribosyltransferase: Ferpe_1700.
(7) N1-(5-Phospho-alpha-D-ribosyl)-5,6-dimethylbenzimidazole => alpha-Ribazole. Reaction R04594. No gene is listed for this step.
(8) Adenosine-GDP-cobinamide + alpha-Ribazole => Cobamide coenzyme. Cobamide coenzyme + GMP <=> Adenosine-GDP-cobinamide + alpha-Ribazole (R05223, EC 2.7.8.26). Catalysed by adenosylcobinamide-GDP ribazoletransferase: Ferpe_1703.

## Reaction sequence 7 (genes listed for only part of it)
(1) GTP => 2,5-Diamino-6-(5-phospho-D-ribosylamino)pyrimidin-4(3H)-one. GTP + 4 H2O <=> Formate + 2,5-Diamino-6-(5-phospho-D-ribosylamino)pyrimidin-4(3H)-one + 2 Orthophosphate (R00425, EC 3.5.4.25). Catalysed by 3,4-dihydroxy 2-butanone 4-phosphate synthase / GTP cyclohydrolase II: Ferpe_0799.
(2) 2,5-Diamino-6-(5-phospho-D-ribosylamino)pyrimidin-4(3H)-one => 5-Amino-6-(5'-phosphoribosylamino)uracil. 2,5-Diamino-6-(5-phospho-D-ribosylamino)pyrimidin-4(3H)-one + H2O <=> 5-Amino-6-(5'-phosphoribosylamino)uracil + Ammonia (R03459, EC 3.5.4.26). Catalysed by diaminohydroxyphosphoribosylaminopyrimidine deaminase / 5-amino-6-(5-phosphoribosylamino)uracil reductase: Ferpe_0797.
(3) 5-Amino-6-(5'-phosphoribosylamino)uracil => 5-Amino-6-(5'-phospho-D-ribitylamino)uracil. 5-Amino-6-(5'-phospho-D-ribitylamino)uracil + NADP+ <=> 5-Amino-6-(5'-phosphoribosylamino)uracil + NADPH + H+ (R03458, EC 1.1.1.193). Catalysed by diaminohydroxyphosphoribosylaminopyrimidine deaminase / 5-amino-6-(5-phosphoribosylamino)uracil reductase: Ferpe_0797.
(4) 5-Amino-6-(5'-phospho-D-ribitylamino)uracil => 5-Amino-6-(1-D-ribitylamino)uracil. Reaction R07280. No gene is listed for this step.
(5) New starting compound: D-Ribulose 5-phosphate => L-3,4-Dihydroxybutan-2-one 4-phosphate. D-Ribulose 5-phosphate <=> L-3,4-Dihydroxybutan-2-one 4-phosphate + Formate (R07281, EC 4.1.99.12). Catalysed by 3,4-dihydroxy 2-butanone 4-phosphate synthase / GTP cyclohydrolase II: Ferpe_0799.
(6) 5-Amino-6-(1-D-ribitylamino)uracil + L-3,4-Dihydroxybutan-2-one 4-phosphate => 6,7-Dimethyl-8-(D-ribityl)lumazine. 5-Amino-6-(1-D-ribitylamino)uracil + L-3,4-Dihydroxybutan-2-one 4-phosphate <=> 6,7-Dimethyl-8-(D-ribityl)lumazine + 2 H2O + Orthophosphate (R04457, EC 2.5.1.78). Catalysed by 6,7-dimethyl-8-ribityllumazine synthase: Ferpe_0800.
(7) 6,7-Dimethyl-8-(D-ribityl)lumazine => Riboflavin. 2 6,7-Dimethyl-8-(D-ribityl)lumazine <=> Riboflavin + 5-Amino-6-(1-D-ribitylamino)uracil (R00066, EC 2.5.1.9). Catalysed by riboflavin synthase: Ferpe_0798.
(8) Riboflavin => FMN. ATP + Riboflavin <=> ADP + FMN (R00549, EC 2.7.1.26). Catalysed by riboflavin kinase / FMN adenylyltransferase: Ferpe_0197.
(9) FMN => FAD. ATP + FMN <=> Diphosphate + FAD (R00161, EC 2.7.7.2). Catalysed by riboflavin kinase / FMN adenylyltransferase: Ferpe_0197.

## Reaction sequence 8 (genes listed for only part of it)
(1) GTP => Formamidopyrimidine nucleoside triphosphate. GTP + H2O <=> Formamidopyrimidine nucleoside triphosphate (R00428, EC 3.5.4.16). Catalysed by GTP cyclohydrolase IB: Ferpe_0898.
(2) Formamidopyrimidine nucleoside triphosphate => 2,5-Diaminopyrimidine nucleoside triphosphate. Formamidopyrimidine nucleoside triphosphate + H2O <=> 2,5-Diaminopyrimidine nucleoside triphosphate + Formate (R05046, EC 3.5.4.16). Catalysed by GTP cyclohydrolase IB: Ferpe_0898.
(3) 2,5-Diaminopyrimidine nucleoside triphosphate <=> 2,5-Diamino-6-(5'-triphosphoryl-3',4'-trihydroxy-2'-oxopentyl)-amino-4-oxopyrimidine (R05048, EC 3.5.4.16). Catalysed by GTP cyclohydrolase IB: Ferpe_0898.
(4) 2,5-Diamino-6-(5'-triphosphoryl-3',4'-trihydroxy-2'-oxopentyl)-amino-4-oxopyrimidine => 7,8-Dihydroneopterin 3'-triphosphate. 7,8-Dihydroneopterin 3'-triphosphate + H2O <=> 2,5-Diamino-6-(5'-triphosphoryl-3',4'-trihydroxy-2'-oxopentyl)-amino-4-oxopyrimidine (R04639, EC 3.5.4.16). Catalysed by GTP cyclohydrolase IB: Ferpe_0898.
(5) 7,8-Dihydroneopterin 3'-triphosphate => Dihydroneopterin phosphate. Reaction R04638. No gene is listed for this step.
(6) Dihydroneopterin phosphate => 7,8-Dihydroneopterin. Reaction R04621. No gene is listed for this step.
Alternative to steps 5-6: 7,8-Dihydroneopterin 3'-triphosphate => 7,8-Dihydroneopterin. 7,8-Dihydroneopterin 3'-triphosphate + 3 H2O <=> 7,8-Dihydroneopterin + 3 Orthophosphate (R04620, EC 3.1.3.1). Catalysed by alkaline phosphatase: Ferpe_2003.
(7) 7,8-Dihydroneopterin => 6-(Hydroxymethyl)-7,8-dihydropterin. 7,8-Dihydroneopterin <=> Glycolaldehyde + 6-(Hydroxymethyl)-7,8-dihydropterin (R03504, EC 4.1.2.25). Catalysed by dihydroneopterin aldolase / 2-amino-4-hydroxy-6-hydroxymethyldihydropteridine diphosphokinase: Ferpe_2027.
(8) 6-(Hydroxymethyl)-7,8-dihydropterin => 6-Hydroxymethyl-7,8-dihydropterin diphosphate. ATP + 6-(Hydroxymethyl)-7,8-dihydropterin <=> AMP + 6-Hydroxymethyl-7,8-dihydropterin diphosphate (R03503, EC 2.7.6.3). Catalysed by dihydroneopterin aldolase / 2-amino-4-hydroxy-6-hydroxymethyldihydropteridine diphosphokinase: Ferpe_2027.
(9) From the product of step 7: 6-(Hydroxymethyl)-7,8-dihydropterin => Dihydropteroate. 6-(Hydroxymethyl)-7,8-dihydropterin + 4-Aminobenzoate <=> Dihydropteroate + H2O (R03066, EC 2.5.1.15). Catalysed by dihydropteroate synthase: Ferpe_0336.
(10) From the product of step 8: 6-Hydroxymethyl-7,8-dihydropterin diphosphate => Dihydropteroate. 6-Hydroxymethyl-7,8-dihydropterin diphosphate + 4-Aminobenzoate <=> Diphosphate + Dihydropteroate (R03067, EC 2.5.1.15). Catalysed by dihydropteroate synthase: Ferpe_0336.
(11) Dihydropteroate => Dihydrofolate. ATP + Dihydropteroate + L-Glutamate <=> ADP + Orthophosphate + Dihydrofolate (R02237, EC 6.3.2.12, 6.3.2.17). Catalysed by dihydrofolate synthase / folylpolyglutamate synthase: Ferpe_0757.
(12) Dihydrofolate <=> Tetrahydrofolate. Tetrahydrofolate + NAD+ <=> Dihydrofolate + NADH + H+ (R00936, EC 1.5.1.3). Catalysed by dihydrofolate reductase: Ferpe_0028. Alternatively: Tetrahydrofolate + NADP+ <=> Dihydrofolate + NADPH + H+ (R00939, EC 1.5.1.3). Catalysed by dihydrofolate reductase: Ferpe_0028.

## Reaction sequence 9 (genes listed for only part of it)
(1) Malonyl-[acyl-carrier protein] => Malonyl-[acp] methyl ester. Reaction R09543. No gene is listed for this step.
(2) Malonyl-[acp] methyl ester => 3-Ketoglutaryl-[acp] methyl ester. Malonyl-[acp] methyl ester + Malonyl-[acyl-carrier protein] <=> 3-Ketoglutaryl-[acp] methyl ester + CO2 + Acyl-carrier protein (R10115, EC 2.3.1.179). Catalysed by 3-oxoacyl-[acyl-carrier-protein] synthase II: Ferpe_0891.
(3) 3-Ketoglutaryl-[acp] methyl ester => 3-Hydroxyglutaryl-[acp] methyl ester. 3-Ketoglutaryl-[acp] methyl ester + NADPH + H+ <=> 3-Hydroxyglutaryl-[acp] methyl ester + NADP+ (R10116, EC 1.1.1.100). Catalysed by 3-oxoacyl-[acyl-carrier protein] reductase: Ferpe_0221, Ferpe_0886.
(4) 3-Hydroxyglutaryl-[acp] methyl ester => Enoylglutaryl-[acp] methyl ester. 3-Hydroxyglutaryl-[acp] methyl ester <=> Enoylglutaryl-[acp] methyl ester + H2O (R10117, EC 4.2.1.59). Catalysed by 3-hydroxyacyl-[acyl-carrier-protein] dehydratase: Ferpe_0890.
(5) Enoylglutaryl-[acp] methyl ester => Glutaryl-[acp] methyl ester. Reaction R10118. No gene is listed for this step.
(6) Glutaryl-[acp] methyl ester => 3-Ketopimeloyl-[acp] methyl ester. Glutaryl-[acp] methyl ester + Malonyl-[acyl-carrier protein] <=> 3-Ketopimeloyl-[acp] methyl ester + CO2 + Acyl-carrier protein (R10119, EC 2.3.1.179). Catalysed by 3-oxoacyl-[acyl-carrier-protein] synthase II: Ferpe_0891.
(7) 3-Ketopimeloyl-[acp] methyl ester => 3-Hydroxypimeloyl-[acp] methyl ester. 3-Ketopimeloyl-[acp] methyl ester + NADPH + H+ <=> 3-Hydroxypimeloyl-[acp] methyl ester + NADP+ (R10120, EC 1.1.1.100). Catalysed by 3-oxoacyl-[acyl-carrier protein] reductase: Ferpe_0221, Ferpe_0886.
(8) 3-Hydroxypimeloyl-[acp] methyl ester => Enoylpimeloyl-[acp] methyl ester. 3-Hydroxypimeloyl-[acp] methyl ester <=> Enoylpimeloyl-[acp] methyl ester + H2O (R10121, EC 4.2.1.59). Catalysed by 3-hydroxyacyl-[acyl-carrier-protein] dehydratase: Ferpe_0890.
(9) Enoylpimeloyl-[acp] methyl ester => Pimeloyl-[acyl-carrier protein] methyl ester. Reaction R10122. No gene is listed for this step.
(10) Pimeloyl-[acyl-carrier protein] methyl ester => Pimeloyl-[acyl-carrier protein]. Reaction R09725. No gene is listed for this step.

## Reaction sequence 10 (genes listed for only part of it)
(1) Sulfur-carrier protein => Adenylyl-[sulfur-carrier protein]. Reaction R07459. No gene is listed for this step.
(2) Adenylyl-[sulfur-carrier protein] => Thiocarboxy-[sulfur-carrier protein]. [Enzyme]-S-sulfanylcysteine + Adenylyl-[sulfur-carrier protein] + Reduced acceptor <=> AMP + Thiocarboxy-[sulfur-carrier protein] + [Enzyme]-cysteine + Acceptor (R07461, EC 2.8.1.4). Catalysed by tRNA uracil 4-sulfurtransferase: Ferpe_0487.
(3) New starting compound: L-Tyrosine => Iminoglycine. L-Tyrosine + S-Adenosyl-L-methionine + Reduced acceptor <=> Iminoglycine + 4-Cresol + 5'-Deoxyadenosine + L-Methionine + Acceptor (R10246, EC 4.1.99.19). Catalysed by 2-iminoacetate synthase: Ferpe_0289.
(4) 1-Deoxy-D-xylulose 5-phosphate + Iminoglycine + Thiocarboxy-[sulfur-carrier protein] => 2-[(2R,5Z)-2-Carboxy-4-methylthiazol-5(2H)-ylidene]ethyl phosphate. Reaction R10247. No gene is listed for this step.
(5) 2-[(2R,5Z)-2-Carboxy-4-methylthiazol-5(2H)-ylidene]ethyl phosphate => 2-(2-Carboxy-4-methylthiazol-5-yl)ethyl phosphate. Reaction R09977. No gene is listed for this step.
(6) New starting compound: Aminoimidazole ribotide => 4-Amino-2-methyl-5-(phosphooxymethyl)pyrimidine. Aminoimidazole ribotide + S-Adenosyl-L-methionine <=> 4-Amino-2-methyl-5-(phosphooxymethyl)pyrimidine + 5'-Deoxyadenosine + L-Methionine + Formate + CO (R03472, EC 4.1.99.17). Catalysed by phosphomethylpyrimidine synthase: Ferpe_0641.
(7) 4-Amino-2-methyl-5-(phosphooxymethyl)pyrimidine => 4-Amino-5-hydroxymethyl-2-methylpyrimidine diphosphate. ATP + 4-Amino-2-methyl-5-(phosphooxymethyl)pyrimidine <=> ADP + 4-Amino-5-hydroxymethyl-2-methylpyrimidine diphosphate (R04509, EC 2.7.4.7). Catalysed by hydroxymethylpyrimidine kinase / phosphomethylpyrimidine kinase / thiamine-phosphate diphosphorylase: Ferpe_0643.
(8) 4-Amino-5-hydroxymethyl-2-methylpyrimidine diphosphate + 2-(2-Carboxy-4-methylthiazol-5-yl)ethyl phosphate => Thiamin monophosphate. 4-Amino-5-hydroxymethyl-2-methylpyrimidine diphosphate + 2-(2-Carboxy-4-methylthiazol-5-yl)ethyl phosphate <=> Thiamin monophosphate + Diphosphate + CO2 (R10712, EC 2.5.1.3). Catalysed by hydroxymethylpyrimidine kinase / phosphomethylpyrimidine kinase / thiamine-phosphate diphosphorylase: Ferpe_0643.
(9) Thiamin monophosphate => Thiamin diphosphate. Reaction R00617. No gene is listed for this step.

## Reaction sequence 11 (genes listed for only part of it)
(1) L-Glutamine => Carbamoyl phosphate. Reaction R00575. No gene is listed for this step.
(2) Carbamoyl phosphate => N-Carbamoyl-L-aspartate. Carbamoyl phosphate + L-Aspartate <=> Orthophosphate + N-Carbamoyl-L-aspartate (R01397, EC 2.1.3.2). Catalysed by aspartate carbamoyltransferase: Ferpe_0278.
(3) N-Carbamoyl-L-aspartate => (S)-Dihydroorotate. (S)-Dihydroorotate + H2O <=> N-Carbamoyl-L-aspartate (R01993, EC 3.5.2.3). Catalysed by dihydroorotase: Ferpe_0838.
(4) (S)-Dihydroorotate => Orotate. (S)-Dihydroorotate + NAD+ <=> Orotate + H+ + NADH (R01869, EC 1.3.1.14). Catalysed by dihydroorotate dehydrogenase electron transfer subunit: Ferpe_0839; dihydroorotate dehydrogenase (NAD+) catalytic subunit: Ferpe_0840.
(5) Orotate + 5-Phospho-alpha-D-ribose 1-diphosphate => Orotidine 5'-phosphate. Orotidine 5'-phosphate + Diphosphate <=> Orotate + 5-Phospho-alpha-D-ribose 1-diphosphate (R01870, EC 2.4.2.10). Catalysed by orotate phosphoribosyltransferase: Ferpe_0842.
(6) Orotidine 5'-phosphate => UMP. Orotidine 5'-phosphate <=> UMP + CO2 (R00965, EC 4.1.1.23). Catalysed by orotidine-5'-phosphate decarboxylase: Ferpe_0841.

## Reaction sequence 12 (genes listed for only part of it)
(1) L-Valine <=> 3-Methyl-2-oxobutanoic acid. L-Valine + 2-Oxoglutarate <=> 3-Methyl-2-oxobutanoic acid + L-Glutamate (R01214, EC 2.6.1.42). Catalysed by branched-chain amino acid aminotransferase: Ferpe_1077.
(2) 3-Methyl-2-oxobutanoic acid => 2-Dehydropantoate. 5,10-Methylenetetrahydrofolate + 3-Methyl-2-oxobutanoic acid + H2O <=> Tetrahydrofolate + 2-Dehydropantoate (R01226, EC 2.1.2.11). Catalysed by 3-methyl-2-oxobutanoate hydroxymethyltransferase: Ferpe_1905.
(3) 2-Dehydropantoate => (R)-Pantoate. Reaction R02472. No gene is listed for this step.
(4) New starting compound: L-Aspartate => beta-Alanine. L-Aspartate <=> beta-Alanine + CO2 (R00489, EC 4.1.1.11). Catalysed by aspartate 1-decarboxylase: Ferpe_1516.
(5) (R)-Pantoate + beta-Alanine => Pantothenate. ATP + (R)-Pantoate + beta-Alanine <=> AMP + Diphosphate + Pantothenate (R02473, EC 6.3.2.1). Catalysed by pantoate--beta-alanine ligase: Ferpe_1830.

## Further reactions
L-Glutamate => L-Glutamyl-tRNA(Glu). tRNA(Glu) + L-Glutamate + ATP <=> L-Glutamyl-tRNA(Glu) + Diphosphate + AMP (R05578, EC 6.1.1.17, 6.1.1.24). Catalysed by glutamyl-tRNA synthetase: Ferpe_0980; nondiscriminating glutamyl-tRNA synthetase: Ferpe_0466.
D-Fructose 6-phosphate => D-Mannose 6-phosphate. D-Mannose 6-phosphate <=> D-Fructose 6-phosphate (R00772, EC 5.3.1.8). Catalysed by mannose-6-phosphate isomerase: Ferpe_1518.
Thiamin monophosphate => Thiamine. Thiamin monophosphate + H2O <=> Thiamine + Orthophosphate (R02135, EC 3.1.3.1). Catalysed by alkaline phosphatase: Ferpe_2003.
Thiamine => Thiamin diphosphate. ATP + Thiamine <=> AMP + Thiamin diphosphate (R00619, EC 2.7.6.2). Catalysed by thiamine pyrophosphokinase: Ferpe_0695, Ferpe_1303.
Dethiobiotin => Biotin. Dethiobiotin + Sulfur donor + 2 S-Adenosyl-L-methionine + 2 e- + 2 H+ <=> Biotin + 2 L-Methionine + 2 5'-Deoxyadenosine (R01078, EC 2.8.1.6). Catalysed by biotin synthase: Ferpe_0287.
Glycine + NAD+ => ADP-5-ethyl-4-methylthiazole-2-carboxylate. NAD+ + Glycine + Hydrogen sulfide <=> Nicotinamide + ADP-5-ethyl-4-methylthiazole-2-carboxylate + 3 H2O (R12026, EC 2.4.2.59). Catalysed by sulfide-dependent adenosine diphosphate thiazole synthase: Ferpe_0640.
(2R)-O-Phospho-3-sulfolactate => (2R)-3-Sulfolactate. (2R)-O-Phospho-3-sulfolactate + H2O <=> (2R)-3-Sulfolactate + Orthophosphate (R05789, EC 3.1.3.71). Catalysed by 2-phosphosulfolactate phosphatase: Ferpe_0526.
D-Ribose 5-phosphate + D-Glyceraldehyde 3-phosphate + L-Glutamine => Pyridoxal phosphate. D-Ribose 5-phosphate + D-Glyceraldehyde 3-phosphate + L-Glutamine <=> Pyridoxal phosphate + L-Glutamate + 3 H2O + Orthophosphate (R10089, EC 4.3.3.6). Catalysed by pyridoxal 5'-phosphate synthase pdxS subunit: Ferpe_2024; pyridoxal 5'-phosphate synthase pdxT subunit: Ferpe_2023.
GTP => 7,8-Dihydroneopterin 3'-triphosphate. GTP + H2O <=> 7,8-Dihydroneopterin 3'-triphosphate + Formate (R00424, EC 3.5.4.16). Catalysed by GTP cyclohydrolase IB: Ferpe_0898.
7,8-Dihydroneopterin 3'-triphosphate => 6-Pyruvoyltetrahydropterin. 7,8-Dihydroneopterin 3'-triphosphate <=> 6-Pyruvoyltetrahydropterin + Triphosphate (R04286, EC 4.2.3.12). Catalysed by 6-pyruvoyltetrahydropterin/6-carboxytetrahydropterin synthase: Ferpe_2054.
4-Methyl-5-(2-phosphooxyethyl)thiazole + 4-Amino-5-hydroxymethyl-2-methylpyrimidine diphosphate => Thiamin monophosphate. 4-Amino-5-hydroxymethyl-2-methylpyrimidine diphosphate + 4-Methyl-5-(2-phosphooxyethyl)thiazole <=> Diphosphate + Thiamin monophosphate (R03223, EC 2.5.1.3). Catalysed by hydroxymethylpyrimidine kinase / phosphomethylpyrimidine kinase / thiamine-phosphate diphosphorylase: Ferpe_0643.
NAD+ => NADP+. ATP + NAD+ <=> ADP + NADP+ (R00104, EC 2.7.1.23). Catalysed by NAD+ kinase: Ferpe_0396.
6-Hydroxymethyl-7,8-dihydropterin diphosphate => N-[(7,8-Dihydropterin-6-yl)methyl]-4-(beta-D-ribofuranosyl)aniline 5'-phosphate. 6-Hydroxymethyl-7,8-dihydropterin diphosphate + 4-(beta-D-Ribofuranosyl)aniline 5'-phosphate <=> N-[(7,8-Dihydropterin-6-yl)methyl]-4-(beta-D-ribofuranosyl)aniline 5'-phosphate + Diphosphate (R10339, EC 2.5.1.105). Catalysed by 7,8-dihydropterin-6-yl-methyl-4-(beta-D-ribofuranosyl)aminobenzene 5'-phosphate synthase: Ferpe_0562.
Dihydrofolate <=> Folate. Dihydrofolate + NAD+ <=> Folate + NADH + H+ (R02235, EC 1.5.1.3). Catalysed by dihydrofolate reductase: Ferpe_0028.
Folate => Tetrahydrofolate. Tetrahydrofolate + 2 NAD+ <=> Folate + 2 NADH + 2 H+ (R00937, EC 1.5.1.3). Catalysed by dihydrofolate reductase: Ferpe_0028.
Tetrahydrofolate <=> THF-L-glutamate. ATP + Tetrahydrofolate + L-Glutamate <=> ADP + Orthophosphate + THF-L-glutamate (R00942, EC 6.3.2.17). Catalysed by dihydrofolate synthase / folylpolyglutamate synthase: Ferpe_0757.
Folate => Tetrahydrofolate. Tetrahydrofolate + 2 NADP+ <=> Folate + 2 NADPH + 2 H+ (R00940, EC 1.5.1.3). Catalysed by dihydrofolate reductase: Ferpe_0028.
Dihydrofolate <=> Folate. Dihydrofolate + NADP+ <=> Folate + NADPH + H+ (R02236, EC 1.5.1.3). Catalysed by dihydrofolate reductase: Ferpe_0028.
4-Amino-5-hydroxymethyl-2-methylpyrimidine => 4-Amino-2-methyl-5-(phosphooxymethyl)pyrimidine. ATP + 4-Amino-5-hydroxymethyl-2-methylpyrimidine <=> ADP + 4-Amino-2-methyl-5-(phosphooxymethyl)pyrimidine (R03471, EC 2.7.1.49). Catalysed by hydroxymethylpyrimidine kinase / phosphomethylpyrimidine kinase / thiamine-phosphate diphosphorylase: Ferpe_0643.
Enzyme N6-(dihydrolipoyl)lysine <=> Enzyme N6-(lipoyl)lysine. Enzyme N6-(dihydrolipoyl)lysine + NAD+ <=> Enzyme N6-(lipoyl)lysine + NADH + H+ (R07618, EC 1.8.1.4). Catalysed by dihydrolipoyl dehydrogenase: Ferpe_0825.
L-Methionine => S-Adenosyl-L-methionine. Orthophosphate + Diphosphate + S-Adenosyl-L-methionine <=> ATP + L-Methionine + H2O (R00177, EC 2.5.1.6). Catalysed by S-adenosylmethionine synthetase: Ferpe_0363.
Nicotinamide => Nicotinate. Nicotinamide + H2O <=> Nicotinate + Ammonia (R01268, EC 3.5.1.19). Catalysed by nicotinamidase/pyrazinamidase: Ferpe_0913.
Nicotinate => Nicotinate D-ribonucleotide. Nicotinate D-ribonucleotide + Diphosphate + ADP + Orthophosphate <=> Nicotinate + 5-Phospho-alpha-D-ribose 1-diphosphate + ATP + H2O + H+ (R01724, EC 6.3.4.21). Catalysed by nicotinate phosphoribosyltransferase: Ferpe_1087.
Cob(I)alamin => Cobamide coenzyme. ATP + Cob(I)alamin <=> Triphosphate + Cobamide coenzyme (R01492, EC 2.5.1.17). Catalysed by cob(I)alamin adenosyltransferase: Ferpe_0369; cob(I)alamin adenosyltransferase: Ferpe_1707.
7,8-Dihydrobiopterin => Tetrahydrobiopterin. Tetrahydrobiopterin + NADP+ <=> 7,8-Dihydrobiopterin + NADPH + H+ (R11765, EC 1.5.1.3). Catalysed by dihydrofolate reductase: Ferpe_0028.
THF-polyglutamate <=> THF-polyglutamate. ATP + THF-polyglutamate(n) + L-Glutamate <=> ADP + Orthophosphate + THF-polyglutamate(n+1) (R04241, EC 6.3.2.17). Catalysed by dihydrofolate synthase / folylpolyglutamate synthase: Ferpe_0757.

The pathway described above: Biosynthesis of cofactors - Fervidobacterium pennivorans
KEGG pathway fpe01240
Class: Pathway map

## Modules complete in this genome
Adenine ribonucleotide biosynthesis, IMP => ADP,ATP (M00049)
Pyrimidine ribonucleotide biosynthesis, UMP => UDP/UTP,CDP/CTP (M00052)
C1-unit interconversion, prokaryotes (M00140)
NAD biosynthesis, aspartate => quinolinate => NAD (M00115)
Coenzyme A biosynthesis, pantothenate => CoA (M00120)
Pyridoxal phosphate biosynthesis, R5P + glyceraldehyde-3P + glutamine => pyridoxal-P (M00916)
